A KEGG organism pathway
Organism: Acinetobacter johnsonii (Prokaryotes > Bacteria > other Gammaproteobacteria > Acinetobacter) (part 7 of 7)
Projected from a reference pathway through KEGG orthologs, so not all of it need apply to this organism.

Further reactions
* Reduced FMN <=> FMN. Reduced FMN + NADP+ <=> FMN + NADPH + H+ (R05706, EC 1.5.1.38). Catalysed by FMN reductase: RZ95_00815.
* S-(Hydroxymethyl)glutathione <=> S-Formylglutathione. S-(Hydroxymethyl)glutathione + NAD+ <=> S-Formylglutathione + NADH + H+ (R06983, EC 1.1.1.284). Catalysed by S-(hydroxymethyl)glutathione dehydrogenase / alcohol dehydrogenase: RZ95_09120, RZ95_13050.
* S-Formylglutathione <=> Formate. S-Formylglutathione + H2O <=> Formate + Glutathione (R00527, EC 3.1.2.12). Catalysed by S-formylglutathione hydrolase: RZ95_13045, RZ95_13615.
* Molybdoenzyme molybdenum cofactor <=> Guanylyl molybdenum cofactor. Molybdoenzyme molybdenum cofactor + GTP <=> Guanylyl molybdenum cofactor + Diphosphate (R11581, EC 2.7.7.77). Catalysed by molybdenum cofactor guanylyltransferase: RZ95_05795.
* Ureidoacrylate <=> Aminoacrylate. Ureidoacrylate + H2O <=> Aminoacrylate + Carbamate (R09980, EC 3.5.1.110). Catalysed by ureidoacrylate peracid hydrolase: RZ95_09025.
* 5-Oxoproline <=> L-Glutamate. ATP + 5-Oxoproline + 2 H2O <=> ADP + Orthophosphate + L-Glutamate (R00251, EC 3.5.2.9). Catalysed by 5-oxoprolinase (ATP-hydrolysing) subunit A: RZ95_11545.
* Propanoate <=> Propanoyl-CoA. ATP + Propanoate + CoA <=> AMP + Diphosphate + Propanoyl-CoA (R00925, EC 6.2.1.1). Catalysed by acetyl-CoA synthetase: RZ95_00790, RZ95_06185.
* Propanoate <=> Propanoyl phosphate. ATP + Propanoate <=> ADP + Propanoyl phosphate (R01353, EC 2.7.2.1). Catalysed by acetate kinase: RZ95_14415.
* myo-Inositol 4-phosphate <=> myo-Inositol. myo-Inositol 4-phosphate + H2O <=> myo-Inositol + Orthophosphate (R01186, EC 3.1.3.25). Catalysed by myo-inositol-1(or 4)-monophosphatase: RZ95_01850.
* 4-Aminobutyraldehyde <=> 4-Aminobutanoate. 4-Aminobutyraldehyde + NADP+ + H2O <=> 4-Aminobutanoate + NADPH + H+ (R01986, EC 1.2.1.3). Catalysed by aldehyde dehydrogenase (NAD+): RZ95_19795.
* 4-Aminobutyraldehyde <=> 4-Aminobutanoate. 4-Aminobutyraldehyde + NAD+ + H2O <=> 4-Aminobutanoate + NADH + H+ (R02549, EC 1.2.1.3). Catalysed by aldehyde dehydrogenase (NAD+): RZ95_19795.
* 3,4-Dihydroxymandelaldehyde <=> 3,4-Dihydroxyphenylethyleneglycol. 3,4-Dihydroxyphenylethyleneglycol + NAD+ <=> 3,4-Dihydroxymandelaldehyde + NADH + H+ (R04880, EC 1.1.1.1). Catalysed by alcohol dehydrogenase: RZ95_04040, RZ95_07805; S-(hydroxymethyl)glutathione dehydrogenase / alcohol dehydrogenase: RZ95_09120, RZ95_13050; alcohol dehydrogenase: RZ95_07420.
* L-Glutamate 5-semialdehyde <=> L-Glutamate. L-Glutamate 5-semialdehyde + NAD+ + H2O <=> L-Glutamate + NADH + H+ (R00245, EC 1.2.1.88). Catalysed by RHH-type transcriptional regulator, proline utilization regulon repressor / proline dehydrogenase / delta 1-pyrroline-5-carboxylate dehydrogenase: putA.
* 3'-Phosphoadenylyl sulfate <=> Adenylyl sulfate. 3'-Phosphoadenylyl sulfate + H2O <=> Adenylyl sulfate + Orthophosphate (R00508, EC 3.1.3.7). Catalysed by 3'(2'), 5'-bisphosphate nucleotidase: RZ95_06645.
* sn-Glycerol 3-phosphate <=> Glycerone phosphate. sn-Glycerol 3-phosphate + NAD+ <=> Glycerone phosphate + NADH + H+ (R00842, EC 1.1.1.94). Catalysed by glycerol-3-phosphate dehydrogenase (NAD(P)+): RZ95_05625.
* sn-Glycerol 3-phosphate <=> Glycerone phosphate. sn-Glycerol 3-phosphate + NADP+ <=> Glycerone phosphate + NADPH + H+ (R00844, EC 1.1.1.94). Catalysed by glycerol-3-phosphate dehydrogenase (NAD(P)+): RZ95_05625.
* sn-Glycerol 3-phosphate <=> Glycerol. ATP + Glycerol <=> ADP + sn-Glycerol 3-phosphate (R00847, EC 2.7.1.30). Catalysed by glycerol kinase: glpK (RZ95_13260).
* sn-Glycerol 3-phosphate <=> Glycerone phosphate. sn-Glycerol 3-phosphate + FAD <=> Glycerone phosphate + FADH2 (R00848, EC 1.1.5.3). Catalysed by glycerol-3-phosphate dehydrogenase: glpD (RZ95_11710).
* 1-Organyl-2-lyso-sn-glycero-3-phosphocholine <=> 1-Radyl-2-acyl-sn-glycero-3-phosphocholine. 1-Radyl-2-acyl-sn-glycero-3-phosphocholine + H2O <=> 1-Organyl-2-lyso-sn-glycero-3-phosphocholine + Carboxylate (R07387, EC 3.1.1.4). Catalysed by phospholipase A1/A2: RZ95_06860.
* 1,2-Diacyl-sn-glycerol <=> Phosphatidate. ATP + 1,2-Diacyl-sn-glycerol <=> ADP + Phosphatidate (R02240, EC 2.7.1.107). Catalysed by diacylglycerol kinase (ATP): RZ95_04475.
* Phytic acid <=> D-myo-Inositol 1,2,4,5,6-pentakisphosphate. Phytic acid + H2O <=> D-myo-Inositol 1,2,4,5,6-pentakisphosphate + Orthophosphate (R03371, EC 3.1.3.8). Catalysed by 3-phytase: RZ95_11475.
* Ethanolamine <=> Acetaldehyde. Ethanolamine <=> Acetaldehyde + Ammonia (R00749, EC 4.3.1.7). Catalysed by ethanolamine ammonia-lyase large subunit: RZ95_07390; ethanolamine ammonia-lyase small subunit: RZ95_07385.
* CDP-diacylglycerol <=> Phosphatidylglycerophosphate. CDP-diacylglycerol + sn-Glycerol 3-phosphate <=> CMP + Phosphatidylglycerophosphate (R01801, EC 2.7.8.5). Catalysed by CDP-diacylglycerol---glycerol-3-phosphate 3-phosphatidyltransferase: RZ95_15420.
* Phosphatidylglycerophosphate <=> Phosphatidylglycerol. Phosphatidylglycerophosphate + H2O <=> Phosphatidylglycerol + Orthophosphate (R02029, EC 3.1.3.27). Catalysed by phosphatidylglycerophosphatase A: RZ95_16515.
* Cardiolipin <=> Phosphatidylglycerol. Phosphatidylglycerol + Phosphatidylethanolamine <=> Cardiolipin + Ethanolamine (R11062, EC 2.7.8.-). Catalysed by cardiolipin synthase C: RZ95_03190, RZ95_09125.
* D-Glucose 6-phosphate <=> D-Fructose 6-phosphate (R00771, EC 5.3.1.9). Catalysed by glucose-6-phosphate isomerase: RZ95_16545.
* Cys-Gly <=> Glycine + L-Cysteine. Cys-Gly + H2O <=> L-Cysteine + Glycine (R00899, EC 3.4.11.1, 3.4.11.2). Catalysed by leucyl aminopeptidase: RZ95_15835; aminopeptidase N: RZ95_07705.
* Glutathione <=> R-S-Glutathione. RX + Glutathione <=> Halide + R-S-Glutathione (R03522, EC 2.5.1.18). Catalysed by glutathione S-transferase: RZ95_05560, RZ95_09755, RZ95_11245, RZ95_13005, RZ95_16355, RZ95_17870.
* R-S-Cysteinylglycine <=> S-Substituted L-cysteine. R-S-Cysteinylglycine + H2O <=> S-Substituted L-cysteine + Glycine (R04951, EC 3.4.11.1, 3.4.11.2). Catalysed by leucyl aminopeptidase: RZ95_15835; aminopeptidase N: RZ95_07705.
* Glutathione disulfide <=> Glutathione. 2 Glutathione + NADP+ <=> Glutathione disulfide + NADPH + H+ (R00115, EC 1.8.1.7). Catalysed by glutathione reductase (NADPH): RZ95_17800, RZ95_18725.
* Glutathione disulfide <=> Glutathione. Hydrogen peroxide + 2 Glutathione <=> Glutathione disulfide + 2 H2O (R00274, EC 1.11.1.9). Catalysed by glutathione peroxidase: RZ95_00650, RZ95_09860, RZ95_16195.
* Nitroalkane <=> Nitrite. Ethylnitronate + Oxygen + Reduced FMN <=> Acetaldehyde + Nitrite + FMN + H2O (R00025, EC 1.13.12.16). Catalysed by nitronate monooxygenase: RZ95_09915.
* L-Asparagine <=> L-Aspartate. L-Asparagine + H2O <=> L-Aspartate + Ammonia (R00485, EC 3.5.1.1, 3.5.1.38). Catalysed by L-asparaginase: RZ95_14765; glutamin-(asparagin-)ase: RZ95_08805.
* ITP <=> IMP. ITP + H2O <=> IMP + Diphosphate (R00720, EC 3.6.1.66). Catalysed by XTP/dITP diphosphohydrolase: RZ95_14530; nucleoside triphosphate diphosphatase: RZ95_14005.
* ITP <=> IDP. ATP + IDP <=> ADP + ITP (R00722, EC 2.7.4.6). Catalysed by nucleoside-diphosphate kinase: RZ95_02600.
* Ethanol <=> Acetaldehyde. Ethanol + NADP+ <=> Acetaldehyde + NADPH + H+ (R00746, EC 1.1.1.2). Catalysed by alcohol/geraniol dehydrogenase (NADP+): RZ95_00280.
* Ethanol <=> Acetaldehyde. Ethanol + NAD+ <=> Acetaldehyde + NADH + H+ (R00754, EC 1.1.1.1). Catalysed by alcohol dehydrogenase: RZ95_04040, RZ95_07805; S-(hydroxymethyl)glutathione dehydrogenase / alcohol dehydrogenase: RZ95_09120, RZ95_13050; alcohol dehydrogenase: RZ95_07420.
* ADP-ribose <=> D-Ribose 5-phosphate. ADP-ribose + H2O <=> AMP + D-Ribose 5-phosphate (R01054, EC 3.6.1.13, 3.6.1.-). Catalysed by ADP-ribose diphosphatase: RZ95_15730.
* Butanal <=> Butanoyl-CoA. Butanal + CoA + NAD+ <=> Butanoyl-CoA + NADH + H+ (R01172, EC 1.2.1.10). Catalysed by acetaldehyde dehydrogenase: RZ95_18610.
* O-Acetyl-L-homoserine <=> L-Homocysteine. O-Acetyl-L-homoserine + Hydrogen sulfide <=> L-Homocysteine + Acetate (R01287, EC 2.5.1.49). Catalysed by O-acetylhomoserine (thiol)-lyase: RZ95_01375.
* Acyl-[acyl-carrier protein] <=> trans-2,3-Dehydroacyl-[acyl-carrier protein]. Acyl-[acyl-carrier protein] + NADP+ <=> trans-2,3-Dehydroacyl-[acyl-carrier protein] + NADPH + H+ (R01404, EC 1.3.1.10). Catalysed by enoyl-[acyl-carrier protein] reductase I: RZ95_02490, RZ95_19730.
* Cob(I)alamin <=> Cobamide coenzyme. ATP + Cob(I)alamin <=> Triphosphate + Cobamide coenzyme (R01492, EC 2.5.1.17). Catalysed by cob(I)alamin adenosyltransferase: RZ95_02915.
* Deoxycytidine <=> dCMP. dCMP + H2O <=> Deoxycytidine + Orthophosphate (R01664, EC 3.1.3.5). Catalysed by 5'/3'-nucleotidase: RZ95_11325.
* Pyridoxal <=> Pyridoxamine. Pyridoxamine + H2O + Oxygen <=> Pyridoxal + Ammonia + Hydrogen peroxide (R01710, EC 1.4.3.5). Catalysed by pyridoxamine 5'-phosphate oxidase: RZ95_00740.
* Pyridoxal <=> Pyridoxine. Pyridoxine + Oxygen <=> Pyridoxal + Hydrogen peroxide (R01711, EC 1.4.3.5). Catalysed by pyridoxamine 5'-phosphate oxidase: RZ95_00740.
* (R)-S-Lactoylglutathione <=> (R)-Lactate. (R)-S-Lactoylglutathione + H2O <=> Glutathione + (R)-Lactate (R01736, EC 3.1.2.6). Catalysed by hydroxyacylglutathione hydrolase: RZ95_05735, RZ95_15060.
* 2-Keto-D-gluconic acid <=> D-Gluconic acid. D-Gluconic acid + NADP+ <=> 2-Keto-D-gluconic acid + NADPH + H+ (R01739, EC 1.1.1.215). Catalysed by glyoxylate/hydroxypyruvate/2-ketogluconate reductase: RZ95_05670.
* O-Acetyl-L-homoserine <=> L-Homoserine. Acetyl-CoA + L-Homoserine <=> CoA + O-Acetyl-L-homoserine (R01776, EC 2.3.1.31). Catalysed by homoserine O-acetyltransferase/O-succinyltransferase: RZ95_14510.
* Quinate <=> 3-Dehydroquinate. Quinate + PQQ <=> PQQH2 + 3-Dehydroquinate (R01873, EC 1.1.5.8). Catalysed by quinate dehydrogenase (quinone): RZ95_12730.
* O-Acetyl-L-homoserine <=> L-Homocysteine. O-Acetyl-L-homoserine + Thiosulfate + Thioredoxin + H+ <=> L-Homocysteine + Sulfite + Thioredoxin disulfide + Acetate (R02026). Catalysed by O-acetylhomoserine (thiol)-lyase: RZ95_01375.
* Imidazole-4-acetaldehyde <=> Imidazole-4-acetate. Imidazole-4-acetaldehyde + NAD+ + H2O <=> Imidazole-4-acetate + NADH + H+ (R04065, EC 1.2.1.3). Catalysed by aldehyde dehydrogenase (NAD+): RZ95_19795.
* Arachidonate <=> Phosphatidylcholine. Phosphatidylcholine + H2O <=> 1-Acyl-sn-glycero-3-phosphocholine + Arachidonate (R01317, EC 3.1.1.4). Catalysed by phospholipase A1/A2: RZ95_06860.
* Nicotinamide-beta-riboside <=> Nicotinamide D-ribonucleotide. Nicotinamide D-ribonucleotide + H2O <=> Nicotinamide-beta-riboside + Orthophosphate (R02323, EC 3.1.3.5). Catalysed by 5'/3'-nucleotidase: RZ95_11325.
* Nicotinamide D-ribonucleotide <=> NAD+. NAD+ + H2O <=> AMP + Nicotinamide D-ribonucleotide (R00103, EC 3.6.1.22, 3.6.1.9). Catalysed by NAD+ diphosphatase: RZ95_11290, RZ95_13180; nucleoside triphosphate diphosphatase: RZ95_14005.
* Nicotinamide D-ribonucleotide <=> Nicotinate D-ribonucleotide. Nicotinamide D-ribonucleotide + H2O <=> Nicotinate D-ribonucleotide + Ammonia (R02322, EC 3.5.1.42). Catalysed by nicotinamide-nucleotide amidase: RZ95_09710.
* Deoxyuridine <=> dUMP. dUMP + H2O <=> Deoxyuridine + Orthophosphate (R02102, EC 3.1.3.5). Catalysed by 5'/3'-nucleotidase: RZ95_11325.
* (R)-S-Lactoylglutathione <=> Methylglyoxal. (R)-S-Lactoylglutathione <=> Glutathione + Methylglyoxal (R02530, EC 4.4.1.5). Catalysed by lactoylglutathione lyase: RZ95_10500.
* beta-D-Fructose 6-phosphate <=> alpha-D-Glucose 6-phosphate. alpha-D-Glucose 6-phosphate <=> beta-D-Fructose 6-phosphate (R02740, EC 5.3.1.9). Catalysed by glucose-6-phosphate isomerase: RZ95_16545.
* 3-Oxoacyl-[acyl-carrier protein] <=> (3R)-3-Hydroxyacyl-[acyl-carrier protein]. (3R)-3-Hydroxyacyl-[acyl-carrier protein] + NADP+ <=> 3-Oxoacyl-[acyl-carrier protein] + NADPH + H+ (R02767, EC 1.1.1.100). Catalysed by 3-oxoacyl-[acyl-carrier protein] reductase: RZ95_03705, fabG, RZ95_08290.
* (3R)-3-Hydroxyacyl-[acyl-carrier protein] <=> trans-2,3-Dehydroacyl-[acyl-carrier protein]. (3R)-3-Hydroxyacyl-[acyl-carrier protein] <=> trans-2,3-Dehydroacyl-[acyl-carrier protein] + H2O (R10208, EC 4.2.1.59). Catalysed by 3-hydroxyacyl-[acyl-carrier-protein] dehydratase: RZ95_06385.
* UDP-N-acetylmuramoyl-L-alanine <=> UDP-N-acetylmuramoyl-L-alanyl-D-glutamate. ATP + UDP-N-acetylmuramoyl-L-alanine + D-Glutamate <=> ADP + Orthophosphate + UDP-N-acetylmuramoyl-L-alanyl-D-glutamate (R02783, EC 6.3.2.9). Catalysed by UDP-N-acetylmuramoylalanine--D-glutamate ligase: murD (RZ95_15755).
* UDP-N-acetylmuramoyl-L-alanyl-gamma-D-glutamyl-L-lysine <=> UDPMurNAc(oyl-L-Ala-D-gamma-Glu-L-Lys-D-Ala-D-Ala). ATP + UDP-N-acetylmuramoyl-L-alanyl-gamma-D-glutamyl-L-lysine + D-Alanyl-D-alanine <=> ADP + Orthophosphate + UDPMurNAc(oyl-L-Ala-D-gamma-Glu-L-Lys-D-Ala-D-Ala) (R04573, EC 6.3.2.10). Catalysed by UDP-N-acetylmuramoyl-tripeptide--D-alanyl-D-alanine ligase: RZ95_01445.
* UDPMurNAc(oyl-L-Ala-D-gamma-Glu-L-Lys-D-Ala-D-Ala) <=> MurAc(oyl-L-Ala-D-gamma-Glu-L-Lys-D-Ala-D-Ala)-diphospho-undecaprenol. UDPMurNAc(oyl-L-Ala-D-gamma-Glu-L-Lys-D-Ala-D-Ala) + di-trans,poly-cis-Undecaprenyl phosphate <=> UMP + MurAc(oyl-L-Ala-D-gamma-Glu-L-Lys-D-Ala-D-Ala)-diphospho-undecaprenol (R05629, EC 2.7.8.13). Catalysed by phospho-N-acetylmuramoyl-pentapeptide-transferase: RZ95_01450.
* MurAc(oyl-L-Ala-D-gamma-Glu-L-Lys-D-Ala-D-Ala)-diphospho-undecaprenol <=> Undecaprenyl-diphospho-N-acetylmuramoyl-(N-acetylglucosamine)-L-alanyl-gamma-D-glutamyl-L-lysyl-D-alanyl-D-alanine. MurAc(oyl-L-Ala-D-gamma-Glu-L-Lys-D-Ala-D-Ala)-diphospho-undecaprenol + UDP-N-acetyl-alpha-D-glucosamine <=> Undecaprenyl-diphospho-N-acetylmuramoyl-(N-acetylglucosamine)-L-alanyl-gamma-D-glutamyl-L-lysyl-D-alanyl-D-alanine + UDP (R05662, EC 2.4.1.227). Catalysed by UDP-N-acetylglucosamine--N-acetylmuramyl-(pentapeptide) pyrophosphoryl-undecaprenol N-acetylglucosamine transferase: murG.
* XTP <=> Xanthosine 5'-phosphate. XTP + H2O <=> Xanthosine 5'-phosphate + Diphosphate (R02720, EC 3.6.1.66). Catalysed by XTP/dITP diphosphohydrolase: RZ95_14530.
* Pantetheine <=> Pantetheine 4'-phosphate. ATP + Pantetheine <=> ADP + Pantetheine 4'-phosphate (R02971, EC 2.7.1.33). Catalysed by type III pantothenate kinase: RZ95_03510.
* UDP-N-acetylmuramoyl-L-alanine <=> UDP-N-acetylmuramate. ATP + UDP-N-acetylmuramate + L-Alanine <=> ADP + Orthophosphate + UDP-N-acetylmuramoyl-L-alanine (R03193, EC 6.3.2.8). Catalysed by UDP-N-acetylmuramate--alanine ligase: murC (RZ95_00665).
* 4-Trimethylammoniobutanal <=> 4-Trimethylammoniobutanoate. 4-Trimethylammoniobutanal + NAD+ + H2O <=> 4-Trimethylammoniobutanoate + NADH + H+ (R03283, EC 1.2.1.3). Catalysed by aldehyde dehydrogenase (NAD+): RZ95_19795.
* 2-Carboxy-2,5-dihydro-5-oxofuran-2-acetate <=> 3-Carboxy-cis,cis-muconate (R03307, EC 5.5.1.2). Catalysed by 3-carboxy-cis,cis-muconate cycloisomerase: RZ95_12775.
* 3-Carboxy-cis,cis-muconate <=> 3,4-Dihydroxybenzoate. 3,4-Dihydroxybenzoate + Oxygen <=> 3-Carboxy-cis,cis-muconate (R01631, EC 1.13.11.3). Catalysed by protocatechuate 3,4-dioxygenase, alpha subunit: RZ95_12750; protocatechuate 3,4-dioxygenase, beta subunit: RZ95_12755.
* 2-Carboxy-2,5-dihydro-5-oxofuran-2-acetate <=> 2-Oxo-2,3-dihydrofuran-5-acetate. 2-Carboxy-2,5-dihydro-5-oxofuran-2-acetate <=> 2-Oxo-2,3-dihydrofuran-5-acetate + CO2 (R03470, EC 4.1.1.44). Catalysed by 4-carboxymuconolactone decarboxylase: RZ95_12720, RZ95_12760.
* 3'-AMP <=> Adenosine. 3'-AMP + H2O <=> Adenosine + Orthophosphate (R01562, EC 3.1.3.6). Catalysed by 5'/3'-nucleotidase: RZ95_11325.
* 3'-UMP <=> Uridine. 3'-UMP + H2O <=> Uridine + Orthophosphate (R01877, EC 3.1.3.6). Catalysed by 5'/3'-nucleotidase: RZ95_11325.
* Carbamate <=> Carbamoyl phosphate. ATP + Carbamate <=> ADP + Carbamoyl phosphate (R01395, EC 6.3.5.5). Catalysed by carbamoyl-phosphate synthase large subunit: carB; carbamoyl-phosphate synthase small subunit: RZ95_04385.
* Linoleate <=> Phosphatidylcholine. Phosphatidylcholine + H2O <=> 1-Acyl-sn-glycero-3-phosphocholine + Linoleate (R07064, EC 3.1.1.4). Catalysed by phospholipase A1/A2: RZ95_06860.
* Glutaminyl-tRNA <=> L-Glutamine. ATP + L-Glutamine + tRNA(Gln) <=> AMP + Diphosphate + Glutaminyl-tRNA (R03652, EC 6.1.1.18). Catalysed by glutaminyl-tRNA synthetase: RZ95_07910.
* Phylloquinone <=> Phylloquinol. Phylloquinone + NADH + H+ <=> Phylloquinol + NAD+ (R03816, EC 1.6.5.2). Catalysed by NAD(P)H dehydrogenase (quinone): RZ95_02235, RZ95_04030, RZ95_04210; NAD(P)H dehydrogenase (quinone): RZ95_10590.
* Glutaminyl-tRNA <=> L-Glutamyl-tRNA(Gln). Glutaminyl-tRNA + L-Glutamate + Orthophosphate + ADP <=> L-Glutamyl-tRNA(Gln) + L-Glutamine + ATP + H2O (R03905, EC 6.3.5.7). Catalysed by aspartyl-tRNA(Asn)/glutamyl-tRNA(Gln) amidotransferase subunit A: RZ95_12640; aspartyl-tRNA(Asn)/glutamyl-tRNA(Gln) amidotransferase subunit B: gatB (RZ95_12645); aspartyl-tRNA(Asn)/glutamyl-tRNA(Gln) amidotransferase subunit C: RZ95_12635.
* 3'-CMP <=> Cytidine. 3'-CMP + H2O <=> Cytidine + Orthophosphate (R02370, EC 3.1.3.6). Catalysed by 5'/3'-nucleotidase: RZ95_11325.
* 3-Hydroxyisovaleryl-CoA <=> 3-Methylcrotonyl-CoA. 3-Hydroxyisovaleryl-CoA <=> 3-Methylcrotonyl-CoA + H2O (R04137, EC 4.2.1.17). Catalysed by 3-hydroxyacyl-CoA dehydrogenase / enoyl-CoA hydratase / 3-hydroxybutyryl-CoA epimerase: RZ95_03230; 3-hydroxyacyl-CoA dehydrogenase / enoyl-CoA hydratase / 3-hydroxybutyryl-CoA epimerase / enoyl-CoA isomerase: fadB.
* (2S,3S)-3-Hydroxy-2-methylbutanoyl-CoA <=> 2-Methylacetoacetyl-CoA. (2S,3S)-3-Hydroxy-2-methylbutanoyl-CoA + NAD+ <=> 2-Methylacetoacetyl-CoA + NADH + H+ (R04203, EC 1.1.1.35). Catalysed by 3-hydroxyacyl-CoA dehydrogenase / enoyl-CoA hydratase / 3-hydroxybutyryl-CoA epimerase: RZ95_03230; 3-hydroxyacyl-CoA dehydrogenase / enoyl-CoA hydratase / 3-hydroxybutyryl-CoA epimerase / enoyl-CoA isomerase: fadB.
* (2S,3S)-3-Hydroxy-2-methylbutanoyl-CoA <=> 2-Methylbut-2-enoyl-CoA. (2S,3S)-3-Hydroxy-2-methylbutanoyl-CoA <=> 2-Methylbut-2-enoyl-CoA + H2O (R04204, EC 4.2.1.17). Catalysed by 3-hydroxyacyl-CoA dehydrogenase / enoyl-CoA hydratase / 3-hydroxybutyryl-CoA epimerase: RZ95_03230; 3-hydroxyacyl-CoA dehydrogenase / enoyl-CoA hydratase / 3-hydroxybutyryl-CoA epimerase / enoyl-CoA isomerase: fadB.
* 2-Methylbut-2-enoyl-CoA <=> (S)-2-Methylbutanoyl-CoA. (S)-2-Methylbutanoyl-CoA + Acceptor <=> 2-Methylbut-2-enoyl-CoA + Reduced acceptor (R03172, EC 1.3.8.7). Catalysed by acyl-CoA dehydrogenase: RZ95_08225, RZ95_09165.
* 4-Hydroxyphenylethanol <=> 4-Hydroxyphenylacetaldehyde. 4-Hydroxyphenylethanol + NAD+ <=> 4-Hydroxyphenylacetaldehyde + NADH + H+ (R04304, EC 1.1.1.90). Catalysed by aryl-alcohol dehydrogenase: RZ95_18870.
* 5-Hydroxyindoleacetaldehyde <=> 5-Hydroxyindoleacetate. 5-Hydroxyindoleacetaldehyde + NAD+ + H2O <=> 5-Hydroxyindoleacetate + H+ + NADH (R04903, EC 1.2.1.3). Catalysed by aldehyde dehydrogenase (NAD+): RZ95_19795.
* L-Selenocystathionine <=> Selenohomocysteine. L-Selenocystathionine + H2O <=> Selenohomocysteine + Ammonia + Pyruvate (R04941, EC 4.4.1.13). Catalysed by cysteine-S-conjugate beta-lyase: RZ95_01975.
* Selenohomocysteine <=> L-Selenomethionine. Selenohomocysteine + 5-Methyltetrahydropteroyltri-L-glutamate <=> L-Selenomethionine + Tetrahydropteroyltri-L-glutamate (R09365, EC 2.1.1.13, 2.1.1.14). Catalysed by 5-methyltetrahydrofolate--homocysteine methyltransferase: RZ95_11915; 5-methyltetrahydropteroyltriglutamate--homocysteine methyltransferase: RZ95_01100.
* L-Selenomethionine <=> Selenomethionyl-tRNA(Met). ATP + L-Selenomethionine + tRNA(Met) <=> AMP + Diphosphate + Selenomethionyl-tRNA(Met) (R04773, EC 6.1.1.10). Catalysed by methionyl-tRNA synthetase: metG (RZ95_12295).
* Guanosine 3'-phosphate <=> Guanosine. Guanosine 3'-phosphate + H2O <=> Guanosine + Orthophosphate (R02148, EC 3.1.3.6). Catalysed by 5'/3'-nucleotidase: RZ95_11325.
* trans-3-Chloroacrylic acid <=> trans-3-Chloroallyl aldehyde. trans-3-Chloroallyl aldehyde + H2O <=> trans-3-Chloroacrylic acid + 2 H+ (R05237, EC 1.2.1.3). Catalysed by aldehyde dehydrogenase (NAD+): RZ95_19795.
* trans-3-Chloroallyl aldehyde <=> trans-3-Chloro-2-propene-1-ol. trans-3-Chloro-2-propene-1-ol + NAD+ <=> trans-3-Chloroallyl aldehyde + NADH + H+ (R05233, EC 1.1.1.1). Catalysed by alcohol dehydrogenase: RZ95_04040, RZ95_07805; S-(hydroxymethyl)glutathione dehydrogenase / alcohol dehydrogenase: RZ95_09120, RZ95_13050; alcohol dehydrogenase: RZ95_07420.
* cis-3-Chloroacrylic acid <=> cis-3-Chloroallyl aldehyde. cis-3-Chloroallyl aldehyde + H2O <=> cis-3-Chloroacrylic acid + 2 H+ (R05238, EC 1.2.1.3). Catalysed by aldehyde dehydrogenase (NAD+): RZ95_19795.
* cis-3-Chloroallyl aldehyde <=> cis-3-Chloro-2-propene-1-ol. cis-3-Chloro-2-propene-1-ol + NAD+ <=> cis-3-Chloroallyl aldehyde + NADH + H+ (R05234, EC 1.1.1.1). Catalysed by alcohol dehydrogenase: RZ95_04040, RZ95_07805; S-(hydroxymethyl)glutathione dehydrogenase / alcohol dehydrogenase: RZ95_09120, RZ95_13050; alcohol dehydrogenase: RZ95_07420.
* Chloroacetic acid <=> Chloroacetaldehyde. Chloroacetaldehyde + NAD+ + H2O <=> Chloroacetic acid + NADH + H+ (R05286, EC 1.2.1.3). Catalysed by aldehyde dehydrogenase (NAD+): RZ95_19795.
* 4-Chlorocatechol <=> 5-Chloro-2-hydroxymuconic semialdehyde. 4-Chlorocatechol + Oxygen <=> 5-Chloro-2-hydroxymuconic semialdehyde (R05406, EC 1.13.11.2). Catalysed by catechol 2,3-dioxygenase: RZ95_18630.
* 1-(1-Alkenyl)-sn-glycero-3-phosphoethanolamine <=> O-1-Alk-1-enyl-2-acyl-sn-glycero-3-phosphoethanolamine. O-1-Alk-1-enyl-2-acyl-sn-glycero-3-phosphoethanolamine + H2O <=> 1-(1-Alkenyl)-sn-glycero-3-phosphoethanolamine + Carboxylate (R07379, EC 3.1.1.4). Catalysed by phospholipase A1/A2: RZ95_06860.
* 2-Fluorobenzoate <=> 2-Fluorocyclohexadiene-cis,cis-1,2-diol-1-carboxylate. 2-Fluorobenzoate + NADH + H+ + Oxygen <=> 2-Fluorocyclohexadiene-cis,cis-1,2-diol-1-carboxylate + NAD+ (R08100, EC 1.14.12.10). Catalysed by benzoate/toluate 1,2-dioxygenase subunit alpha: RZ95_08900; benzoate/toluate 1,2-dioxygenase subunit beta: RZ95_08905; benzoate/toluate 1,2-dioxygenase reductase component: RZ95_08910.
* 3-Fluorobenzoate <=> 5-Fluorocyclohexadiene-cis,cis-1,2-diol-1-carboxylate. 3-Fluorobenzoate + NADH + H+ + Oxygen <=> 5-Fluorocyclohexadiene-cis,cis-1,2-diol-1-carboxylate + NAD+ (R08109, EC 1.14.12.10). Catalysed by benzoate/toluate 1,2-dioxygenase subunit alpha: RZ95_08900; benzoate/toluate 1,2-dioxygenase subunit beta: RZ95_08905; benzoate/toluate 1,2-dioxygenase reductase component: RZ95_08910.
* 5-Fluorocyclohexadiene-cis,cis-1,2-diol-1-carboxylate <=> 4-Fluorocatechol. 5-Fluorocyclohexadiene-cis,cis-1,2-diol-1-carboxylate + NAD+ <=> 4-Fluorocatechol + NADH + CO2 + H+ (R08112, EC 1.3.1.25). Catalysed by dihydroxycyclohexadiene carboxylate dehydrogenase: RZ95_08915.
* 4-Fluorocatechol <=> 3-Fluoro-cis,cis-muconate. 4-Fluorocatechol + Oxygen <=> 3-Fluoro-cis,cis-muconate (R08115, EC 1.13.11.1). Catalysed by catechol 1,2-dioxygenase: RZ95_08895, RZ95_18840.
* 3-Fluoro-cis,cis-muconate <=> 4-Fluoromuconolactone (R08116, EC 5.5.1.1). Catalysed by muconate cycloisomerase: RZ95_08885.
* 4-Fluorobenzoate <=> 4-Fluorocyclohexadiene-cis,cis-1,2-diol-1-carboxylate. 4-Fluorobenzoate + NADH + H+ + Oxygen <=> 4-Fluorocyclohexadiene-cis,cis-1,2-diol-1-carboxylate + NAD+ (R08110, EC 1.14.12.10). Catalysed by benzoate/toluate 1,2-dioxygenase subunit alpha: RZ95_08900; benzoate/toluate 1,2-dioxygenase subunit beta: RZ95_08905; benzoate/toluate 1,2-dioxygenase reductase component: RZ95_08910.
* 4-Fluorocyclohexadiene-cis,cis-1,2-diol-1-carboxylate <=> 4-Fluorocatechol. 4-Fluorocyclohexadiene-cis,cis-1,2-diol-1-carboxylate + NAD+ <=> 4-Fluorocatechol + NADH + CO2 + H+ (R08113, EC 1.3.1.25). Catalysed by dihydroxycyclohexadiene carboxylate dehydrogenase: RZ95_08915.
* (S)-2-Aminobutanoate <=> 2-Oxobutanoate. (S)-2-Aminobutanoate + 2-Oxoglutarate <=> 2-Oxobutanoate + L-Glutamate (R10991, EC 2.6.1.42). Catalysed by branched-chain amino acid aminotransferase: RZ95_02760.
* (S)-2-Aminobutanoate <=> gamma-L-Glutamyl-L-2-aminobutyrate. ATP + L-Glutamate + (S)-2-Aminobutanoate <=> ADP + Orthophosphate + gamma-L-Glutamyl-L-2-aminobutyrate (R10993, EC 6.3.2.2). Catalysed by glutamate---cysteine ligase: RZ95_00500.
* gamma-L-Glutamyl-L-2-aminobutyrate <=> Ophthalmate. ATP + gamma-L-Glutamyl-L-2-aminobutyrate + Glycine <=> ADP + Orthophosphate + Ophthalmate (R10994, EC 6.3.2.3). Catalysed by glutathione synthase: RZ95_00655.
* H. pylori KDO2-lipid IVA <=> Stearoyl-KDO2-lipid IVA. Octadecanoyl-[acyl-carrier protein] + H. pylori KDO2-lipid IVA <=> Stearoyl-KDO2-lipid IVA + Acyl-carrier protein (R12193, EC 2.3.1.-). Catalysed by Kdo2-lipid IVA lauroyltransferase/acyltransferase: RZ95_02820, RZ95_11010, RZ95_14740.
* Acyl-[acyl-carrier protein] + Malonyl-[acyl-carrier protein] <=> 3-Oxoacyl-[acyl-carrier protein] + CO2 + Acyl-carrier protein (R02768, EC 2.3.1.41). Catalysed by 3-oxoacyl-[acyl-carrier-protein] synthase I: RZ95_13500.

Other genes on the map
* RZ95_06815: membrane protein [K00424; EC 7.1.1.7]
* RZ95_02905: acyl-CoA desaturase [K00507; EC 1.14.19.1]
* RZ95_13170: stearoyl-CoA 9-desaturase [K00507; EC 1.14.19.1]
* RZ95_16260: ATP synthase F0F1 subunit A [K02108]
* RZ95_16250: ATP synthase subunit B [K02109]
* RZ95_16255: ATP synthase subunit C [K02110]
* RZ95_16240: ATP F0F1 synthase subunit alpha [K02111; EC 7.1.2.2, 7.2.2.1]
* RZ95_16230: ATP synthase F0F1 subunit beta [K02112; EC 7.1.2.2, 7.2.2.1]
* RZ95_16245: ATP synthase F0F1 subunit delta [K02113]
* RZ95_16225: ATP synthase F0F1 subunit epsilon [K02114]
* RZ95_16235: ATP F0F1 synthase subunit gamma [K02115]
* RZ95_06080: cytochrome o ubiquinol oxidase subunit III [K02299]
* RZ95_06075: cytochrome o ubiquinol oxidase subunit IV [K02300]
* RZ95_01435: peptide ABC transporter permease [K03587; EC 3.4.16.4]
* RZ95_11845: peptidoglycan transglycosylase [K03814; EC 2.4.99.28]
* RZ95_07010: NADH dehydrogenase [K03885; EC 1.6.5.9]
* RZ95_05210: penicillin-binding protein [K05365; EC 2.4.99.28, 3.4.16.4]
* RZ95_11640: penicillin-binding protein [K05515; EC 3.4.16.4]
* RZ95_07015: D-alanyl-D-alanine carboxypeptidase [K07258; EC 3.4.16.4]
* RZ95_11365: D-alanyl-D-alanine carboxypeptidase [K07258; EC 3.4.16.4]
* RZ95_09110: fatty acid desaturase [K22769; EC 1.14.19.-]
* RZ95_10010: acyl-CoA desaturase [K22769; EC 1.14.19.-]
* RZ95_09115: oxidoreductase [K22770]
* RZ95_10015: oxidoreductase [K22770]
* RZ95_02215: fumarylacetoacetate hydrolase [K29029; EC 5.3.2.2]

Name of this pathway: Metabolic pathways - Acinetobacter johnsonii
KEGG pathway ajo01100

Modules complete in this genome
* Valine/isoleucine biosynthesis, pyruvate => valine / 2-oxobutanoate => isoleucine (M00019)
* Serine biosynthesis, glycerate-3P => serine (M00020)
* Cysteine biosynthesis, serine => cysteine (M00021)
* Shikimate pathway, phosphoenolpyruvate + erythrose-4P => chorismate (M00022)
* Tryptophan biosynthesis, chorismate => tryptophan (M00023)
* Phenylalanine biosynthesis, chorismate => phenylpyruvate => phenylalanine (M00024)
* Tetrahydrofolate biosynthesis, GTP => THF (M00126)
* Histidine biosynthesis, PRPP => histidine (M00026)
* Ornithine biosynthesis, glutamate => ornithine (M00028)
* De novo purine biosynthesis, PRPP + glutamine => IMP (M00048)
* Adenine ribonucleotide biosynthesis, IMP => ADP,ATP (M00049)
* Guanine ribonucleotide biosynthesis, IMP => GDP,GTP (M00050)
* Pyrimidine ribonucleotide biosynthesis, UMP => UDP/UTP,CDP/CTP (M00052)
* Deoxyribonucleotide biosynthesis, ADP/GDP/CDP/UDP => dATP/dGTP/dCTP/dUTP (M00053)
* Tyrosine biosynthesis, chorismate => arogenate => tyrosine (M00040)
* beta-Oxidation, acyl-CoA synthesis (M00086)
* CMP-KDO biosynthesis, ribulose-5P => CMP-KDO (M00063)
* Cytochrome bd ubiquinol oxidase (M00153)
* NADH:quinone oxidoreductase, prokaryotes (M00144)
* Succinate dehydrogenase, prokaryotes (M00149)
* Citrate cycle, first carbon oxidation, oxaloacetate => 2-oxoglutarate (M00010)
* Citrate cycle, second carbon oxidation, 2-oxoglutarate => oxaloacetate (M00011)
* Glyoxylate cycle (M00012)
* Gluconeogenesis, oxaloacetate => fructose-6P (M00003)
* PRPP biosynthesis, ribose-5P => PRPP (M00005)
* Glutathione biosynthesis, glutamate => glutathione (M00118)
* Pentose phosphate pathway, non-oxidative phase, fructose-6P => ribose-5P (M00007)
* Citrate cycle (TCA cycle, Krebs cycle) (M00009)
* Proline biosynthesis, glutamate => proline (M00015)
* Lysine biosynthesis, succinyl-DAP pathway, aspartate => lysine (M00016)
* Threonine biosynthesis, aspartate => homoserine => threonine (M00018)
* Coenzyme A biosynthesis, pantothenate => CoA (M00120)
* Heme biosynthesis, plants and bacteria, glutamate => heme (M00121)
* Biotin biosynthesis, pimeloyl-ACP/CoA => biotin (M00123)
* Benzene degradation, benzene => catechol (M00548)
* Betaine biosynthesis, choline => betaine (M00555)
* Cytochrome o ubiquinol oxidase (M00417)
* Benzoate degradation, benzoate => catechol / methylbenzoate => methylcatechol (M00551)
* Catechol ortho-cleavage, catechol => 3-oxoadipate (M00568)
* Isoleucine biosynthesis, threonine => 2-oxobutanoate => isoleucine (M00570)
* Pimeloyl-ACP biosynthesis, BioC-BioH pathway, malonyl-ACP => pimeloyl-ACP (M00572)
* Catechol meta-cleavage, catechol => acetyl-CoA / 4-methylcatechol => propanoyl-CoA (M00569)
* F-type ATPase, prokaryotes and chloroplasts (M00157)
* Phosphate acetyltransferase-acetate kinase pathway, acetyl-CoA => acetate (M00579)
* Leucine biosynthesis, 2-oxoisovalerate => 2-oxoisocaproate (M00432)
* Fatty acid biosynthesis, elongation (M00083)
* CAM (Crassulacean acid metabolism), dark (M00168)
* Pyruvate oxidation, pyruvate => acetyl-CoA (M00307)
* beta-Oxidation (M00087)
* Phosphatidylethanolamine (PE) biosynthesis, PA => PS => PE (M00093)
* Arginine biosynthesis, ornithine => arginine (M00844)
* Siroheme biosynthesis, glutamyl-tRNA => siroheme (M00846)
* Arginine succinyltransferase pathway, arginine => glutamate (M00879)
* Lipoic acid biosynthesis, plants and bacteria, octanoyl-ACP => dihydrolipoyl-E2/H (M00881)
* Pyrimidine deoxyribonucleotide biosynthesis, UDP => dTTP (M00938)
* Proline degradation, proline => glutamate (M00970)
* UDP-GlcNAc biosynthesis, prokaryotes, Fru-6P => UDP-GlcNAc (M00909)
* Thiamine salvage pathway, HMP/HET => TMP (M00899)
* UDP-MurNAc biosynthesis, Fru-6P => UDP-MurNAc (M00995)
* UDP-GalNAcA biosynthesis, UDP-GlcNAc => UDP-GalNAcA (M01036)
* PreQ1 biosynthesis, GTP => 7-Aminomethyl-7-deazaguanine (M00988)
* UDP-MurNAc biosynthesis, anhMurNAc => UDP-MurNAc (M00996)
* Methylcitrate cycle (M00982)
